AGORA2 Enterococcus faecalis ATCC 4200: Purine catabolism
Organism: Enterococcus faecalis ATCC 4200
23 reactions and 34 genes.

reaction | equation | compartment | EC | gene rule | PMID
5AIZCDC: 5aizc decarboxylase | 5-amino-1-(5-phospho-D-ribosyl)imidazole-4-carboxylate + H+ => 5-amino-1-(5-phospho-D-ribosyl)imidazole + CO2 | cytosol | 4.1.1.21 | ((EFDG_RS18870 or EFDG_RS08340) and EFDG_RS18875) or (EFDG_RS08340 or EFDG_RS18870) or EFDG_RS18875 or WP_002363117.1 | -
5HISAH: 5-Hydroxyisourate amidohydrolase | 5-Hydroxyisourate + H2O <=> 5-Hydroxy-2-oxo-4-ureido-2,5-dihydro-1H-imidazole-5-carboxylate + H+ | cytosol | - | WP_002363235.1 or EFDG_RS18535 or WP_002364044.1 | -
ALLTNS: 2-oxo-4-hydroxy-4-carboxy-5-ureidoimidazoline decarboxylase | 5-Hydroxy-2-oxo-4-ureido-2,5-dihydro-1H-imidazole-5-carboxylate + H+ => Allantoin + CO2 | cytosol | 4.1.1.97 | WP_002355939.1 | -
ALLTN: allantoinase | Allantoin + H2O => allantoate + H+ | cytosol | 3.5.2.5 | EFDG_RS13635 | -
ADA: Adenosine Deaminase | Adenosine + H2O + H+ => Inosine + Ammonium | cytosol | 3.5.4.4 | WP_002363478.1 or EFDG_RS14490 | -
PUNP5: Purine-Nucleoside Phosphorylase (Inosine) | Inosine + phosphate <=> Hypoxanthine + alpha-D-Ribose 1-phosphate | cytosol | 2.4.2.1, 2.4.2.15 | (EFDG_RS14430 or EFDG_RS14425) or (WP_002359338.1 or WP_002356180.1) | -
PUNP6: Purine-Nucleoside Phosphorylase (Deoxyinosine) | Deoxyinosine + phosphate <=> 2-Deoxy-D-ribose 1-phosphate + Hypoxanthine | cytosol | 2.4.2.1, 2.4.2.4 | (EFDG_RS14425 or EFDG_RS14430) or (WP_002356180.1 or WP_002359338.1) | -
PUNP2: Purine-Nucleoside Phosphorylase (Deoxyadenosine) | 2-deoxyadenosine + phosphate <=> 2-Deoxy-D-ribose 1-phosphate + Adenine | cytosol | 2.4.2.1 | (EFDG_RS14425 or EFDG_RS14430) or (WP_002359338.1 or WP_002356180.1) | -
PUNP4: Purine-Nucleoside Phosphorylase (Deoxyguanosine) | Deoxyguanosine + phosphate <=> 2-Deoxy-D-ribose 1-phosphate + Guanine | cytosol | 2.4.2.1, 2.4.2.4 | (EFDG_RS14430 or EFDG_RS14425) or (WP_002359338.1 or WP_002356180.1) | -
GUAD: Guanine Deaminase | Guanine + H2O + H+ => Ammonium + Xanthine | cytosol | 3.5.4.3 | WP_002362676.1 or (WP_002363478.1 or EFDG_RS14490) | -
XNTHNH: Xanthine hydrolysis | H2O + Xanthine <=> 5-Ureido-4-imidazole carboxylate + H+ | cytosol | - | WP_002405849.1 or EFDG_RS12225 or EFDG_RS13705 | -
UICH: 5-Ureido-4-imidazole carboxylate hydrolase | 5-Ureido-4-imidazole carboxylate + H2O + 2 H+ <=> 4-Amino-5-imidazolecarboxylic acid + CO2 + Ammonium | cytosol | - | EFDG_RS10570 or WP_002363185.1 | -
XPPT: xanthine phosphoribosyltransferase | 5-Phospho-alpha-D-ribose 1-diphosphate + Xanthine => Diphosphate + Xanthosine 5-phosphate | cytosol | 2.4.2.22, 2.4.2.8 | (WP_002356260.1 or EFDG_RS0105515) or (EFDG_RS08325 or WP_002356804.1) | -
r0502: Xanthine:NAD+ Oxidoreductase | H2O + NAD+ + Xanthine => H+ + NADH + Urate | cytosol | 1.17.1.4 | EFDG_RS07085 and EFDG_RS07085 and unknown gene | -
URNRT: Urate-3-ribonucleoside:orthophosphate D-ribosyltransferase | phosphate + Urate-3-ribonucleoside <=> alpha-D-Ribose 1-phosphate + Urate | cytosol | - | WP_002356165.1 or EFDG_RS14480 | -
PNSDOPRT: Purine nucleoside:orthophosphate ribosyltransferase | Nebularine + phosphate <=> Purine + alpha-D-Ribose 1-phosphate | cytosol | - | WP_002356180.1 or WP_002359338.1 | -
PUNP3: Purine-Nucleoside Phosphorylase (Guanosine) | Guanosine + phosphate <=> Guanine + alpha-D-Ribose 1-phosphate | cytosol | 2.4.2.1, 2.4.2.15 | (EFDG_RS14430 or EFDG_RS14425) or (WP_002359338.1 or WP_002356180.1) | -
ADNUC: adenosine hydrolase | Adenosine + H2O => Adenine + D-ribose | cytosol | 3.2.2.8 | EFDG_RS19425 or WP_002362581.1 | -
FGLYH: N-Formiminoglycine hydroxylase | N-Formimidoylglycine <=> 4-Imidazolone + H2O + H+ | cytosol | - | EFDG_RS13705 or WP_002405849.1 or EFDG_RS12225 | -
NTD11: 5-Nucleotidase (IMP) | H2O + IMP => Inosine + phosphate | cytosol | 3.1.3.5, 3.1.3.99 | EFDG_RS14775 or WP_025186426.1 or WP_002386325.1 | -
URDGLYAH: Ureidoglycine aminohydrolase | H2O + Ureidoglycine <=> Ammonium + (-)-Ureidoglycolate | cytosol | 3.5.3.26 | WP_002363185.1 or EFDG_RS10570 | -
URDGLYCD: ureidoglycolate dehydrogenase | NAD+ + (-)-Ureidoglycolate => H+ + NADH + Oxalureate | cytosol | 1.1.1.154 | WP_010784553.1 or WP_010784553.1 | -
URDGLYCR: (S)-urdglyc[c]:nad[c]P+ oxidoreductase | NADP+ + (-)-Ureidoglycolate <=> H+ + NADPH + Oxalureate | cytosol | 1.1.1.154 | WP_010784553.1 or WP_010784553.1 | -

Genes: EFDG_RS18870, EFDG_RS08340, EFDG_RS18875, WP_002363117.1, WP_002363235.1, EFDG_RS18535, WP_002364044.1, WP_002363478.1, EFDG_RS14490, EFDG_RS19425, WP_002362581.1, EFDG_RS13635, WP_002355939.1, EFDG_RS13705, WP_002405849.1, EFDG_RS12225, WP_002362676.1, EFDG_RS14775, WP_025186426.1, WP_002386325.1, WP_002356180.1, WP_002359338.1, EFDG_RS14425, EFDG_RS14430, EFDG_RS10570, WP_002363185.1, WP_010784553.1, WP_002356165.1, EFDG_RS14480, WP_002356260.1, EFDG_RS0105515, EFDG_RS08325, WP_002356804.1, EFDG_RS07085